Transport, Outer Membrane in Escherichia coli str. K-12 substr. MG1655
Subsystem of succinateanerobicNO3 (SBRG/MetPath), a genome-scale metabolic model of Escherichia coli str. K-12 substr. MG1655. It holds 46 reactions and 24 genes.

1. 1,4-alpha-D-glucan transport via diffusion (extracellular to periplasm) irreversible (14GLUCANtexi), EC 2.4.1.161
   1,4-alpha-D-glucan [extracellular space] → 1,4-alpha-D-glucan [periplasm]
   Genes: lamB

2. N-acetylneuraminate transport via diffusion (extracellular to periplasm) (ACNAMtex)
   N-Acetylneuraminate [extracellular space] ⇌ N-Acetylneuraminate [periplasm]
   Genes: nanC or ompF or ompC

3. Adenosine transport via diffusion (extracellular to periplasm) (ADNtex)
   Adenosine [extracellular space] ⇌ Adenosine [periplasm]
   Genes: tsx

4. Adenosylcobalimin transport via ton system (extermal) (ADOCBLtonex)
   Adenosylcobalamin [extracellular space] + H+ [periplasm] → H+ [cytosol] + Adenosylcobalamin [periplasm]
   Genes: btuB and (tonB and exbD and exbB)

5. Aerobactin secretion (to extracellular) (ARBTNtex)
   Aerobactin minus Fe3 [periplasm] + H+ [periplasm] → H+ [cytosol] + Aerobactin minus Fe3 [extracellular space]

6. Aerobactin transport via ton system (extracellular) (ARBTNtonex)
   Aerobactin [extracellular space] + H+ [periplasm] → H+ [cytosol] + Aerobactin [periplasm]

7. Cobinamide transport via ton system (extermal) (CBItonex)
   Cobinamide [extracellular space] + H+ [periplasm] → H+ [cytosol] + Cobinamide [periplasm]
   Genes: btuB and (tonB and exbD and exbB)

8. Cob(1)alamin transport via ton system (extermal) (CBL1tonex)
   Cob(I)alamin [extracellular space] + H+ [periplasm] → H+ [cytosol] + Cob(I)alamin [periplasm]
   Genes: btuB and (tonB and exbD and exbB)

9. Chloramphenicol transport via TolC system (CMtpp)
   Chloramphenicol [periplasm] + H+ [periplasm] → H+ [cytosol] + Chloramphenicol [extracellular space]
   Genes: (acrA and acrB and tolC) or (acrA and acrD and tolC)

10. Coprogen transport via ton system (extracellular) (CPGNtonex)
   Coprogen [extracellular space] + H+ [periplasm] → H+ [cytosol] + Coprogen [periplasm]
   Genes: fhuE and (tonB and exbD and exbB)

11. Copper transport out via proton antiport (CUt3)
   Cu+ [cytosol] + H+ [extracellular space] → H+ [cytosol] + Cu+ [extracellular space]
   Genes: cusC and cusF and cusB and cusA

12. Deoxyadenosine transport via diffusion (extracellular to periplasm) (DADNtex)
   Deoxyadenosine [extracellular space] ⇌ Deoxyadenosine [periplasm]
   Genes: tsx

13. Deoxycytidine transport via diffusion (extracellular to periplasm) (DCYTtex)
   Deoxycytidine [extracellular space] ⇌ Deoxycytidine [periplasm]
   Genes: tsx

14. Fatty acid (dodecanoate) transport via facilitated irreversible diffusion (extracellular to periplasm) (DDCAtexi)
   Dodecanoate (n-C12:0) [extracellular space] → Dodecanoate (n-C12:0) [periplasm]
   Genes: fadL

15. Doxorubicin transport via TolC system (DOXRBCNtpp)
   Doxorubicin [periplasm] + H+ [periplasm] → H+ [cytosol] + Doxorubicin [extracellular space]
   Genes: (acrA and acrB and tolC) or (acrA and acrD and tolC)

16. Deoxyuridine transport via diffusion (extracellular to periplasm) (DURItex)
   Deoxyuridine [extracellular space] ⇌ Deoxyuridine [periplasm]
   Genes: tsx

17. Ferric-dicitrate transport via ton system (extracellular) (FE3DCITtonex)
   Fe(III)dicitrate [extracellular space] + H+ [periplasm] → H+ [cytosol] + Fe(III)dicitrate [periplasm]
   Genes: fecA and (tonB and exbD and exbB)

18. Ferric 2,3-dihydroxybenzoylserine transport via ton system (extracellular) (FE3DHBZStonex)
   Ferric 2,3-dihydroxybenzoylserine [extracellular space] + H+ [periplasm] → H+ [cytosol] + Ferric 2,3-dihydroxybenzoylserine [periplasm]
   Genes: (fiu and (tonB and exbD and exbB)) or (cirA and (tonB and exbD and exbB))

19. Fe(III)hydroxamine transport via ton system (extracellular) (FE3HOXtonex)
   Fe(III)hydroxamate [extracellular space] + H+ [periplasm] → H+ [cytosol] + Fe(III)hydroxamate [periplasm]
   Genes: fhuA and (tonB and exbD and exbB)

20. Ferrichrome transport via ton system (extracellular) (FECRMtonex)
   Ferrichrome [extracellular space] + H+ [periplasm] → H+ [cytosol] + Ferrichrome [periplasm]
   Genes: fhuA and (tonB and exbD and exbB)

21. Fe-enterobactin transport via ton system (extracellular) (FEENTERtonex)
   Fe-enterobactin [extracellular space] + H+ [periplasm] → H+ [cytosol] + Fe-enterobactin [periplasm]
   Genes: fepA and (tonB and exbD and exbB)

22. Ferroxamine transport via ton system (extracellular) (FEOXAMtonex)
   Ferroxamine [extracellular space] + H+ [periplasm] → H+ [cytosol] + Ferroxamine [periplasm]
   Genes: fhuA and (tonB and exbD and exbB)

23. Fusidic acid transport via TolC system (FUSAtpp)
   Fusidic acid [periplasm] + H+ [periplasm] → H+ [cytosol] + Fusidic acid [extracellular space]
   Genes: (acrA and acrB and tolC) or (acrA and acrD and tolC)

24. Glucose transport via diffusion (extracellular to periplasm) (GLCtex_copy2)
   D-Glucose [extracellular space] → D-Glucose [periplasm]
   Genes: lamB

25. Guanine transport via diffusion (extracellular to periplasm) (GUAtex)
   Guanine [extracellular space] ⇌ Guanine [periplasm]
   Genes: tsx

26. Hexadecanoate transport via facilitated irreversible diffusion (extracellular to periplasm) (HDCAtexi)
   Hexadecanoate (n-C16:0) [extracellular space] → Hexadecanoate (n-C16:0) [periplasm]
   Genes: fadL

27. Hexadecenoate transport via facilitated irreversible diffusion (extracellular to periplasm) (HDCEAtexi)
   Hexadecenoate (n-C16:1) [extracellular space] → Hexadecenoate (n-C16:1) [periplasm]
   Genes: fadL

28. Inosine transport via diffusion (extracellular to periplasm) (INStex)
   Inosine [extracellular space] ⇌ Inosine [periplasm]
   Genes: tsx

29. Maltohexaose transport via diffusion (extracellular to periplasm) irreversible (MALTHXtexi)
   Maltohexaose [extracellular space] → Maltohexaose [periplasm]
   Genes: lamB

30. MaltopentaoseMaltotriose transport via diffusion (extracellular to periplasm) irreversible (MALTPTtexi)
   Maltopentaose [extracellular space] → Maltopentaose [periplasm]
   Genes: lamB

31. Maltotriose transport via diffusion (extracellular to periplasm) irreversible (MALTTRtexi)
   Maltotriose [extracellular space] → Maltotriose [periplasm]
   Genes: lamB

32. MaltotetraoseMaltotriose transport via diffusion (extracellular to periplasm) irreversible (MALTTTRtexi)
   Maltotetraose [extracellular space] → Maltotetraose [periplasm]
   Genes: lamB

33. MaltoseMaltotriose transport via diffusion (extracellular to periplasm) irreversible (MALTtexi)
   Maltose [extracellular space] → Maltose [periplasm]
   Genes: lamB

34. Minocycline transport via TolC system (MINCYCtpp)
   H+ [periplasm] + Minocycline [periplasm] → H+ [cytosol] + Minocycline [extracellular space]
   Genes: (acrA and acrB and tolC) or (acrA and acrD and tolC)

35. Myo-inositol phosphate transport via diffusion (extracellular to periplasm) (MINOHPtexi)
   Myo-Inositol hexakisphosphate [extracellular space] → Myo-Inositol hexakisphosphate [periplasm]

36. Octadecanoate transport via facilitated irreversible diffusion (extracellular to periplasm) (OCDCAtexi)
   Octadecanoate (n-C18:0) [extracellular space] → Octadecanoate (n-C18:0) [periplasm]
   Genes: fadL

37. Octadecenoate (n-C18:1) transport via facilitated irreversible diffusion (extracellular to periplasm) (OCDCEAtexi)
   Octadecenoate (n-C18:1) [extracellular space] → Octadecenoate (n-C18:1) [periplasm]
   Genes: fadL

38. Protoheme transport irreversible out via diffusion (periplasm to extracellular) (PHEMEtiex)
   Protoheme [periplasm] → Protoheme [extracellular space]

39. Tetradecanoate transport via facilitated irreversible diffusion (extracellular to periplasm) (TTDCAtexi)
   Tetradecanoate (n-C14:0) [extracellular space] → Tetradecanoate (n-C14:0) [periplasm]
   Genes: fadL

40. Tetradecenoate transport via facilitated irreversible diffusion (extracellular to periplasm) (TTDCEAtexi)
   Tetradecenoate (n-C14:1) [extracellular space] → Tetradecenoate (n-C14:1) [periplasm]
   Genes: fadL

41. Tetracycline transport via TolC system (TTRCYCtpp)
   H+ [periplasm] + Tetracycline [periplasm] → H+ [cytosol] + Tetracycline [extracellular space]
   Genes: (acrA and acrB and tolC) or (acrA and acrD and tolC)

42. Uridine transport via diffusion (extracellular to periplasm) (URItex)
   Uridine [extracellular space] ⇌ Uridine [periplasm]
   Genes: tsx

43. Novobiocin transport via diffusion (extracellular to periplasm) (NOVBCNtex)
   Novobiocin [extracellular space] ⇌ Novobiocin [periplasm]
   Genes: none (spontaneous)

44. Novobiocin transport via TolC system (NOVBCNtpp)
   H+ [periplasm] + Novobiocin [periplasm] → H+ [cytosol] + Novobiocin [extracellular space]
   Genes: (acrA and acrB and tolC) or (acrA and acrD and tolC)

45. Rifampin transport via diffusion (extracellular to periplasm) (RFAMPtex)
   Rifampin [extracellular space] ⇌ Rifampin [periplasm]
   Genes: none (spontaneous)

46. Rifampin transport via TolC system (RFAMPtpp)
   H+ [periplasm] + Rifampin [periplasm] → H+ [cytosol] + Rifampin [extracellular space]
   Genes: (acrA and acrB and tolC) or (acrA and acrD and tolC)

Genes: lamB, nanC, ompF, ompC, tsx, btuB, tonB, exbD, exbB, acrA, acrB, tolC, acrD, fhuE, cusC, cusF, cusB, cusA, fadL, fecA, fiu, cirA, fhuA, fepA